bin2_IDBA_re-assembly_contigs.fa_assembly.RAST.mdl (vicru93/Community-scale-metabolic-modelling-in-AD): Transport
Organism: an organism or community that the file does not name
49 reactions and 42 genes.
The model file names no subsystems; reactions are grouped by the subsystem or pathway that their identifiers have in BiGG, VMH, KEGG or MetaCyc, so a group may be only a fragment of its pathway.

- H+ [extracellular space] + Fumarate [extracellular space] <=> H+ [cytosol] + Fumarate [cytosol]. Transport of dicarboxylates, extracellular (EC 2.A.56.-.-), encoded by bin2_IDBA_re-assembly_contigs.fa_assembly.RAST.CDS.991 and bin2_IDBA_re-assembly_contigs.fa_assembly.RAST.CDS.991_mRNA. MetaNetX MNXR99713.
- H2O [cytosol] + ATP [cytosol] + Pb [cytosol] => ADP [cytosol] + Phosphate [cytosol] + H+ [cytosol] + Pb [extracellular space]. Lead (Pb+2) ABC transporter, encoded by bin2_IDBA_re-assembly_contigs.fa_assembly.RAST.CDS.1544. MetaNetX MNXR136339.
- H2O [cytosol] + ATP [cytosol] + L-alanylglycine [extracellular space] => ADP [cytosol] + Phosphate [cytosol] + H+ [cytosol] + L-alanylglycine [cytosol]. oligopeptide-transporting ATPase (EC 3.6.3.23), encoded by bin2_IDBA_re-assembly_contigs.fa_assembly.RAST.CDS.1213_mRNA and bin2_IDBA_re-assembly_contigs.fa_assembly.RAST.CDS.1822_mRNA and bin2_IDBA_re-assembly_contigs.fa_assembly.RAST.CDS.1822 and bin2_IDBA_re-assembly_contigs.fa_assembly.RAST.CDS.1213. MetaNetX MNXR97475.
- H2O [cytosol] + ATP [cytosol] + ala-L-Thr-L [extracellular space] => ADP [cytosol] + Phosphate [cytosol] + H+ [cytosol] + ala-L-Thr-L [cytosol]. Dipeptide transport via ABC system (ala-thr) (EC 3.A.1.5.-), encoded by bin2_IDBA_re-assembly_contigs.fa_assembly.RAST.CDS.1213_mRNA and bin2_IDBA_re-assembly_contigs.fa_assembly.RAST.CDS.1822_mRNA and bin2_IDBA_re-assembly_contigs.fa_assembly.RAST.CDS.1822 and bin2_IDBA_re-assembly_contigs.fa_assembly.RAST.CDS.1213. MetaNetX MNXR97478.
- H2O [cytosol] + ATP [cytosol] + ala-L-glu-L [extracellular space] => ADP [cytosol] + Phosphate [cytosol] + H+ [cytosol] + ala-L-glu-L [cytosol]. Dipeptide transport via ABC system (ala-glu) (EC 3.A.1.5.-), encoded by bin2_IDBA_re-assembly_contigs.fa_assembly.RAST.CDS.1213_mRNA and bin2_IDBA_re-assembly_contigs.fa_assembly.RAST.CDS.1822_mRNA and bin2_IDBA_re-assembly_contigs.fa_assembly.RAST.CDS.1822 and bin2_IDBA_re-assembly_contigs.fa_assembly.RAST.CDS.1213. MetaNetX MNXR97474.
- Phosphoenolpyruvate [cytosol] + Salicin [extracellular space] <=> Pyruvate [cytosol] + Salicin-6P [cytosol]. salicin transport via PEP:Pyr PTS, encoded by bin2_IDBA_re-assembly_contigs.fa_assembly.RAST.CDS.1142_mRNA and bin2_IDBA_re-assembly_contigs.fa_assembly.RAST.CDS.790 and bin2_IDBA_re-assembly_contigs.fa_assembly.RAST.CDS.1142 and bin2_IDBA_re-assembly_contigs.fa_assembly.RAST.CDS.790_mRNA. MetaNetX MNXR104266.
- Phosphoenolpyruvate [cytosol] + GLUM [extracellular space] <=> Pyruvate [cytosol] + D-Glucosamine phosphate [cytosol]. D-glucosamine transport via PEP:Pyr PTS, encoded by bin2_IDBA_re-assembly_contigs.fa_assembly.RAST.CDS.1142_mRNA and bin2_IDBA_re-assembly_contigs.fa_assembly.RAST.CDS.790 and bin2_IDBA_re-assembly_contigs.fa_assembly.RAST.CDS.1142 and bin2_IDBA_re-assembly_contigs.fa_assembly.RAST.CDS.790_mRNA. MetaNetX MNXR100034.
- Phosphoenolpyruvate [cytosol] + D-Fructose [extracellular space] <=> Pyruvate [cytosol] + D-fructose-1-phosphate [cytosol]. D-fructose transport via PEP:Pyr PTS, encoded by bin2_IDBA_re-assembly_contigs.fa_assembly.RAST.CDS.1142_mRNA and bin2_IDBA_re-assembly_contigs.fa_assembly.RAST.CDS.790 and bin2_IDBA_re-assembly_contigs.fa_assembly.RAST.CDS.1142 and bin2_IDBA_re-assembly_contigs.fa_assembly.RAST.CDS.790_mRNA. MetaNetX MNXR138359.
- Phosphoenolpyruvate [cytosol] + N-Acetyl-D-glucosamine [extracellular space] <=> Pyruvate [cytosol] + N-Acetyl-D-glucosamine 6-phosphate [cytosol]. N-Acetyl-D-glucosamine transport via PEP:Pyr PTS, encoded by bin2_IDBA_re-assembly_contigs.fa_assembly.RAST.CDS.1142_mRNA and bin2_IDBA_re-assembly_contigs.fa_assembly.RAST.CDS.790 and bin2_IDBA_re-assembly_contigs.fa_assembly.RAST.CDS.1142 and bin2_IDBA_re-assembly_contigs.fa_assembly.RAST.CDS.790_mRNA. MetaNetX MNXR95253.
- H+ [extracellular space] + Inosine [extracellular space] <=> H+ [cytosol] + Inosine [cytosol]. INSt2r, encoded by bin2_IDBA_re-assembly_contigs.fa_assembly.RAST.CDS.466 and bin2_IDBA_re-assembly_contigs.fa_assembly.RAST.CDS.466_mRNA. MetaNetX MNXR100850.
- H+ [extracellular space] + Cytidine [extracellular space] <=> H+ [cytosol] + Cytidine [cytosol]. Transport of cytidine, extracellular, encoded by bin2_IDBA_re-assembly_contigs.fa_assembly.RAST.CDS.466 and bin2_IDBA_re-assembly_contigs.fa_assembly.RAST.CDS.466_mRNA. MetaNetX MNXR97044.
- H2O [cytosol] + ATP [cytosol] + Cys-Gly [extracellular space] => ADP [cytosol] + Phosphate [cytosol] + H+ [cytosol] + Cys-Gly [cytosol]. oligopeptide-transporting ATPase (EC 3.6.3.23), encoded by bin2_IDBA_re-assembly_contigs.fa_assembly.RAST.CDS.757_mRNA and bin2_IDBA_re-assembly_contigs.fa_assembly.RAST.CDS.757 and bin2_IDBA_re-assembly_contigs.fa_assembly.RAST.CDS.1822_mRNA and bin2_IDBA_re-assembly_contigs.fa_assembly.RAST.CDS.1213 and bin2_IDBA_re-assembly_contigs.fa_assembly.RAST.CDS.1213_mRNA and bin2_IDBA_re-assembly_contigs.fa_assembly.RAST.CDS.1822. MetaNetX MNXR96656.
- H2O [cytosol] + ATP [cytosol] + Gly-Met [extracellular space] => ADP [cytosol] + Phosphate [cytosol] + H+ [cytosol] + Gly-Met [cytosol]. oligopeptide-transporting ATPase (EC 3.6.3.23), encoded by bin2_IDBA_re-assembly_contigs.fa_assembly.RAST.CDS.1213_mRNA and bin2_IDBA_re-assembly_contigs.fa_assembly.RAST.CDS.1822_mRNA and bin2_IDBA_re-assembly_contigs.fa_assembly.RAST.CDS.1822 and bin2_IDBA_re-assembly_contigs.fa_assembly.RAST.CDS.1213. MetaNetX MNXR97469.
- H2O [cytosol] + ATP [cytosol] + Phosphate [extracellular space] => ADP [cytosol] + 2 Phosphate [cytosol] + H+ [cytosol]. phosphate-transporting ATPase (EC 7.3.2.1, 3.6.3.27), encoded by bin2_IDBA_re-assembly_contigs.fa_assembly.RAST.CDS.2436 and bin2_IDBA_re-assembly_contigs.fa_assembly.RAST.CDS.2436_mRNA and bin2_IDBA_re-assembly_contigs.fa_assembly.RAST.CDS.2806_mRNA and bin2_IDBA_re-assembly_contigs.fa_assembly.RAST.CDS.2806. MetaNetX MNXR102870.
- H+ [extracellular space] + Palmitate [extracellular space] <=> H+ [cytosol] + Palmitate [cytosol]. Hexadecanoate transport via proton symport, encoded by bin2_IDBA_re-assembly_contigs.fa_assembly.RAST.CDS.2651 and bin2_IDBA_re-assembly_contigs.fa_assembly.RAST.CDS.2651_mRNA. MetaNetX MNXR100583.
- H2O [cytosol] + ATP [cytosol] + ala-L-asp-L [extracellular space] => ADP [cytosol] + Phosphate [cytosol] + H+ [cytosol] + ala-L-asp-L [cytosol]. oligopeptide-transporting ATPase (EC 3.6.3.23), encoded by bin2_IDBA_re-assembly_contigs.fa_assembly.RAST.CDS.1213_mRNA and bin2_IDBA_re-assembly_contigs.fa_assembly.RAST.CDS.1822_mRNA and bin2_IDBA_re-assembly_contigs.fa_assembly.RAST.CDS.1822 and bin2_IDBA_re-assembly_contigs.fa_assembly.RAST.CDS.1213. MetaNetX MNXR97467.
- H2O [cytosol] + ATP [cytosol] + Gly-Phe [extracellular space] => ADP [cytosol] + Phosphate [cytosol] + H+ [cytosol] + Gly-Phe [cytosol]. Gly-Phe ABC transporters (EC 3.A.1.5.-), encoded by bin2_IDBA_re-assembly_contigs.fa_assembly.RAST.CDS.1213_mRNA and bin2_IDBA_re-assembly_contigs.fa_assembly.RAST.CDS.1822_mRNA and bin2_IDBA_re-assembly_contigs.fa_assembly.RAST.CDS.1822 and bin2_IDBA_re-assembly_contigs.fa_assembly.RAST.CDS.1213. MetaNetX MNXR137160.
- H2O [cytosol] + ATP [cytosol] + Spermidine [extracellular space] => ADP [cytosol] + Phosphate [cytosol] + H+ [cytosol] + Spermidine [cytosol]. spermidine transport via ABC system (EC 3.6.3.31), encoded by bin2_IDBA_re-assembly_contigs.fa_assembly.RAST.CDS.98 and bin2_IDBA_re-assembly_contigs.fa_assembly.RAST.CDS.2013 and bin2_IDBA_re-assembly_contigs.fa_assembly.RAST.CDS.2017 and bin2_IDBA_re-assembly_contigs.fa_assembly.RAST.CDS.2015_mRNA and bin2_IDBA_re-assembly_contigs.fa_assembly.RAST.CDS.2014_mRNA and bin2_IDBA_re-assembly_contigs.fa_assembly.RAST.CDS.2013_mRNA and bin2_IDBA_re-assembly_contigs.fa_assembly.RAST.CDS.98_mRNA and bin2_IDBA_re-assembly_contigs.fa_assembly.RAST.CDS.2015 and bin2_IDBA_re-assembly_contigs.fa_assembly.RAST.CDS.2017_mRNA and bin2_IDBA_re-assembly_contigs.fa_assembly.RAST.CDS.2014. MetaNetX MNXR104494.
- H2O [cytosol] + ATP [cytosol] + Gly-Cys [extracellular space] => ADP [cytosol] + Phosphate [cytosol] + H+ [cytosol] + Gly-Cys [cytosol]. Gly-Cys ABC transporters (EC 3.A.1.5.-), encoded by bin2_IDBA_re-assembly_contigs.fa_assembly.RAST.CDS.1287 and bin2_IDBA_re-assembly_contigs.fa_assembly.RAST.CDS.1822_mRNA and bin2_IDBA_re-assembly_contigs.fa_assembly.RAST.CDS.1213 and bin2_IDBA_re-assembly_contigs.fa_assembly.RAST.CDS.1213_mRNA and bin2_IDBA_re-assembly_contigs.fa_assembly.RAST.CDS.1822 and bin2_IDBA_re-assembly_contigs.fa_assembly.RAST.CDS.449 and bin2_IDBA_re-assembly_contigs.fa_assembly.RAST.CDS.1286. MetaNetX MNXR137158.
- H2O [cytosol] + ATP [cytosol] + Putrescine [extracellular space] => ADP [cytosol] + Phosphate [cytosol] + H+ [cytosol] + Putrescine [cytosol]. putrescine transport via ABC system (EC 3.6.3.31), encoded by bin2_IDBA_re-assembly_contigs.fa_assembly.RAST.CDS.98 and bin2_IDBA_re-assembly_contigs.fa_assembly.RAST.CDS.2013 and bin2_IDBA_re-assembly_contigs.fa_assembly.RAST.CDS.2017 and bin2_IDBA_re-assembly_contigs.fa_assembly.RAST.CDS.2015_mRNA and bin2_IDBA_re-assembly_contigs.fa_assembly.RAST.CDS.2014_mRNA and bin2_IDBA_re-assembly_contigs.fa_assembly.RAST.CDS.2013_mRNA and bin2_IDBA_re-assembly_contigs.fa_assembly.RAST.CDS.98_mRNA and bin2_IDBA_re-assembly_contigs.fa_assembly.RAST.CDS.2015 and bin2_IDBA_re-assembly_contigs.fa_assembly.RAST.CDS.2017_mRNA and bin2_IDBA_re-assembly_contigs.fa_assembly.RAST.CDS.2014. MetaNetX MNXR103338.
- H2O [cytosol] + ATP [cytosol] + Gly-Gln [extracellular space] => ADP [cytosol] + Phosphate [cytosol] + H+ [cytosol] + Gly-Gln [cytosol]. oligopeptide-transporting ATPase (EC 3.6.3.23), encoded by bin2_IDBA_re-assembly_contigs.fa_assembly.RAST.CDS.1213_mRNA and bin2_IDBA_re-assembly_contigs.fa_assembly.RAST.CDS.1822_mRNA and bin2_IDBA_re-assembly_contigs.fa_assembly.RAST.CDS.1822 and bin2_IDBA_re-assembly_contigs.fa_assembly.RAST.CDS.1213. MetaNetX MNXR97480.
- H2O [cytosol] + ATP [cytosol] + Gly-Tyr [extracellular space] => ADP [cytosol] + Phosphate [cytosol] + H+ [cytosol] + Gly-Tyr [cytosol]. Gly-Try ABC transporters (EC 3.A.1.5.-), encoded by bin2_IDBA_re-assembly_contigs.fa_assembly.RAST.CDS.1213_mRNA and bin2_IDBA_re-assembly_contigs.fa_assembly.RAST.CDS.1822_mRNA and bin2_IDBA_re-assembly_contigs.fa_assembly.RAST.CDS.1822 and bin2_IDBA_re-assembly_contigs.fa_assembly.RAST.CDS.1213. MetaNetX MNXR137161.
- H+ [extracellular space] + Myristic acid [extracellular space] <=> H+ [cytosol] + Myristic acid [cytosol]. Tetradecanoate transport via proton symport, encoded by bin2_IDBA_re-assembly_contigs.fa_assembly.RAST.CDS.2651 and bin2_IDBA_re-assembly_contigs.fa_assembly.RAST.CDS.2651_mRNA. MetaNetX MNXR136192.
- H2O [cytosol] + ATP [cytosol] + Ala-Leu [extracellular space] => ADP [cytosol] + Phosphate [cytosol] + H+ [cytosol] + Ala-Leu [cytosol]. oligopeptide-transporting ATPase (EC 3.6.3.23), encoded by bin2_IDBA_re-assembly_contigs.fa_assembly.RAST.CDS.1213_mRNA and bin2_IDBA_re-assembly_contigs.fa_assembly.RAST.CDS.1822_mRNA and bin2_IDBA_re-assembly_contigs.fa_assembly.RAST.CDS.1822 and bin2_IDBA_re-assembly_contigs.fa_assembly.RAST.CDS.1213. MetaNetX MNXR97477.
- H2O [cytosol] + ATP [cytosol] + gly-asp-L [extracellular space] => ADP [cytosol] + Phosphate [cytosol] + H+ [cytosol] + gly-asp-L [cytosol]. oligopeptide-transporting ATPase (EC 3.6.3.23), encoded by bin2_IDBA_re-assembly_contigs.fa_assembly.RAST.CDS.1213_mRNA and bin2_IDBA_re-assembly_contigs.fa_assembly.RAST.CDS.1822_mRNA and bin2_IDBA_re-assembly_contigs.fa_assembly.RAST.CDS.1822 and bin2_IDBA_re-assembly_contigs.fa_assembly.RAST.CDS.1213. MetaNetX MNXR97471.
- H2O [cytosol] + ATP [cytosol] + gly-pro-L [extracellular space] => ADP [cytosol] + Phosphate [cytosol] + H+ [cytosol] + gly-pro-L [cytosol]. Dipeptide transport via ABC system (gly-pro-L) (EC 3.A.1.5.-), encoded by bin2_IDBA_re-assembly_contigs.fa_assembly.RAST.CDS.1213_mRNA and bin2_IDBA_re-assembly_contigs.fa_assembly.RAST.CDS.1822_mRNA and bin2_IDBA_re-assembly_contigs.fa_assembly.RAST.CDS.1822 and bin2_IDBA_re-assembly_contigs.fa_assembly.RAST.CDS.1213. MetaNetX MNXR97472.
- H2O [cytosol] + ATP [cytosol] + Gly-Leu [extracellular space] => ADP [cytosol] + Phosphate [cytosol] + H+ [cytosol] + Gly-Leu [cytosol]. Gly-Leu ABC transporters (EC 3.A.1.5.-), encoded by bin2_IDBA_re-assembly_contigs.fa_assembly.RAST.CDS.1213_mRNA and bin2_IDBA_re-assembly_contigs.fa_assembly.RAST.CDS.1822_mRNA and bin2_IDBA_re-assembly_contigs.fa_assembly.RAST.CDS.1822 and bin2_IDBA_re-assembly_contigs.fa_assembly.RAST.CDS.1213. MetaNetX MNXR137159.
- H2O [cytosol] + ATP [cytosol] + gly-glu-L [extracellular space] => ADP [cytosol] + Phosphate [cytosol] + H+ [cytosol] + gly-glu-L [cytosol]. Dipeptide transport via ABC system (gly-glu), encoded by bin2_IDBA_re-assembly_contigs.fa_assembly.RAST.CDS.1213_mRNA and bin2_IDBA_re-assembly_contigs.fa_assembly.RAST.CDS.1822_mRNA and bin2_IDBA_re-assembly_contigs.fa_assembly.RAST.CDS.1822 and bin2_IDBA_re-assembly_contigs.fa_assembly.RAST.CDS.1213. MetaNetX MNXR97468.
- H2O [cytosol] + ATP [cytosol] + Ala-Gln [extracellular space] => ADP [cytosol] + Phosphate [cytosol] + H+ [cytosol] + Ala-Gln [cytosol]. oligopeptide-transporting ATPase (EC 3.6.3.23), encoded by bin2_IDBA_re-assembly_contigs.fa_assembly.RAST.CDS.1213_mRNA and bin2_IDBA_re-assembly_contigs.fa_assembly.RAST.CDS.1822_mRNA and bin2_IDBA_re-assembly_contigs.fa_assembly.RAST.CDS.1822 and bin2_IDBA_re-assembly_contigs.fa_assembly.RAST.CDS.1213. MetaNetX MNXR97473.
- H2O [cytosol] + ATP [cytosol] + met-L-ala-L [extracellular space] => ADP [cytosol] + Phosphate [cytosol] + H+ [cytosol] + met-L-ala-L [cytosol]. Dipeptide transport via ABC system (met-ala) (EC 3.A.1.5.-), encoded by bin2_IDBA_re-assembly_contigs.fa_assembly.RAST.CDS.1213_mRNA and bin2_IDBA_re-assembly_contigs.fa_assembly.RAST.CDS.1822_mRNA and bin2_IDBA_re-assembly_contigs.fa_assembly.RAST.CDS.1822 and bin2_IDBA_re-assembly_contigs.fa_assembly.RAST.CDS.1213. MetaNetX MNXR97470.
- H2O [cytosol] + ATP [cytosol] + gly-asn-L [extracellular space] => ADP [cytosol] + Phosphate [cytosol] + H+ [cytosol] + gly-asn-L [cytosol]. Dipeptide transport via ABC system (gly-asn) (EC 3.A.1.5.-), encoded by bin2_IDBA_re-assembly_contigs.fa_assembly.RAST.CDS.1213_mRNA and bin2_IDBA_re-assembly_contigs.fa_assembly.RAST.CDS.1822_mRNA and bin2_IDBA_re-assembly_contigs.fa_assembly.RAST.CDS.1822 and bin2_IDBA_re-assembly_contigs.fa_assembly.RAST.CDS.1213. MetaNetX MNXR97479.
- H+ [extracellular space] + ocdca [extracellular space] <=> H+ [cytosol] + ocdca [cytosol]. Octadecanoate transport via proton symport, encoded by bin2_IDBA_re-assembly_contigs.fa_assembly.RAST.CDS.2651 and bin2_IDBA_re-assembly_contigs.fa_assembly.RAST.CDS.2651_mRNA. MetaNetX MNXR102142.
- H2O [cytosol] + ATP [cytosol] + Ala-His [extracellular space] => ADP [cytosol] + Phosphate [cytosol] + H+ [cytosol] + Ala-His [cytosol]. oligopeptide-transporting ATPase (EC 3.6.3.23), encoded by bin2_IDBA_re-assembly_contigs.fa_assembly.RAST.CDS.1213_mRNA and bin2_IDBA_re-assembly_contigs.fa_assembly.RAST.CDS.1822_mRNA and bin2_IDBA_re-assembly_contigs.fa_assembly.RAST.CDS.1822 and bin2_IDBA_re-assembly_contigs.fa_assembly.RAST.CDS.1213. MetaNetX MNXR142137.
- 3 H+ [extracellular space] + Nitrate [cytosol] + Cytochrome c2+ [cytosol] => H2O [cytosol] + Nitrite [cytosol] + Cytochrome c3+ [cytosol]. Nitrate reductase cytochrome-c type (2 protons translocated), encoded by bin2_IDBA_re-assembly_contigs.fa_assembly.RAST.CDS.2945 and bin2_IDBA_re-assembly_contigs.fa_assembly.RAST.CDS.2943 and bin2_IDBA_re-assembly_contigs.fa_assembly.RAST.CDS.2944 and bin2_IDBA_re-assembly_contigs.fa_assembly.RAST.CDS.2944_mRNA and bin2_IDBA_re-assembly_contigs.fa_assembly.RAST.CDS.2943_mRNA and bin2_IDBA_re-assembly_contigs.fa_assembly.RAST.CDS.2945_mRNA. MetaNetX MNXR137933.
- Zn2+ [extracellular space] + H+ [extracellular space] <=> Zn2+ [cytosol] + H+ [cytosol]. Zn2+:proton symport, encoded by bin2_IDBA_re-assembly_contigs.fa_assembly.RAST.CDS.2547_mRNA and bin2_IDBA_re-assembly_contigs.fa_assembly.RAST.CDS.2547.
- H+ [extracellular space] + Tetrathionate [extracellular space] <=> H+ [cytosol] + Tetrathionate [cytosol]. Tetrathionate transport in via proton symport, no gene assigned. MetaNetX MNXR135015.
- Formate [extracellular space] + H+ [extracellular space] <=> Formate [cytosol] + H+ [cytosol]. formate transport in via proton symport, no gene assigned. MetaNetX MNXR99621.
- H2 [cytosol] <=> H2 [extracellular space]. hydrogen transport via diffusion (extracellular to periplasm), no gene assigned. MetaNetX MNXR100495.
- H+ [extracellular space] + D-Lactate [extracellular space] <=> H+ [cytosol] + D-Lactate [cytosol]. D-lactate transport via proton symport (periplasm), no gene assigned. MetaNetX MNXR97838.
- AMP [extracellular space] + H+ [extracellular space] => AMP [cytosol] + H+ [cytosol]. AMP transport in/out via proton symport, no gene assigned. MetaNetX MNXR95831.
- H+ [cytosol] + 5-Methylthio-D-ribose [cytosol] => H+ [extracellular space] + 5-Methylthio-D-ribose [extracellular space]. 5-Methylthio-D-ribose transport in/out via proton symport, no gene assigned. MetaNetX MNXR137957.
- Ca2+ [extracellular space] + H+ [cytosol] => Ca2+ [cytosol] + H+ [extracellular space]. calcium transport in/out via proton antiporter (EC 2.A.19.-.-), no gene assigned. MetaNetX MNXR96437.
- GSH [extracellular space] + H+ [extracellular space] => GSH [cytosol] + H+ [cytosol]. Glutathione transport via proton symport, no gene assigned. MetaNetX MNXR137062.
- H+ [extracellular space] + Citrate [extracellular space] + Co2+ [extracellular space] => H+ [cytosol] + Citrate [cytosol] + Co2+ [cytosol]. citrate transport in via Co complex, no gene assigned. MetaNetX MNXR96743.
- H+ [extracellular space] + Riboflavin [extracellular space] => H+ [cytosol] + Riboflavin [cytosol]. riboflavin transport in via proton symport, no gene assigned. MetaNetX MNXR104030.
- Sulfate [extracellular space] + H+ [extracellular space] => Sulfate [cytosol] + H+ [cytosol]. sulfate transport in via proton symport (EC 2.A.53.-.-), no gene assigned. MetaNetX MNXR104466.
- H+ [extracellular space] + Folate [extracellular space] => H+ [cytosol] + Folate [cytosol]. folate transport via proton simport, no gene assigned. MetaNetX MNXR99612.
- H2O [cytosol] + ATP [cytosol] + Cu2+ [extracellular space] => ADP [cytosol] + Phosphate [cytosol] + Cu2+ [cytosol] + H+ [cytosol]. Copper transport via ABC system, encoded by bin2_IDBA_re-assembly_contigs.fa_assembly.RAST.CDS.1544. MetaNetX MNXR96952.
- H2O [cytosol] + ATP [cytosol] + Cu2+ [cytosol] => ADP [cytosol] + Phosphate [cytosol] + Cu2+ [extracellular space] + H+ [cytosol]. Copper-transporting ATPase (EC 3.6.3.-, 3.6.3.4), encoded by bin2_IDBA_re-assembly_contigs.fa_assembly.RAST.CDS.1544. MetaNetX MNXR96950.